Fatty acid synthesis in an organism or community that the file does not name
Subsystem of MegaModel for ASV00170 from 3 GCFs (ModelSEED/ProjectNotebooks), a genome-scale metabolic model of an organism or community that the file does not name. It holds 60 reactions and 6 genes.
The model file names no subsystems; reactions are grouped by the subsystem or pathway that their identifiers have in BiGG, VMH, KEGG or MetaCyc, so a group may be only a fragment of its pathway.

1. 10-methyl-undecanoyl-ACPmalonyl-[acyl-carrier-protein] C-acyltransferase (decarboxylating), EC 2.3.1.41
   10-methyl-undecanoyl-ACP + proton + Malonyl-[acyl-carrier protein] -> 12-methyl-3-oxo-tridecanoyl-ACP + acyl carrier protein + Carbon dioxide  (cytosol)
   Genes: Paraclostridium_bifermentans_WYM__.RAST.CDS.1081 and Paraclostridium_bifermentans_WYM__.RAST.CDS.1086

2. 12-methyl-3-oxo-tridecanoyl-ACPNADP+ oxidoreductase, EC 1.1.1.100
   12-methyl-3-oxo-tridecanoyl-ACP + proton + Nicotinamide adenine dinucleotide phosphate - reduced <-> 12-methyl-3-hydroxy-tridecanoyl-ACP + Nicotinamide adenine dinucleotide phosphate  (cytosol)
   Genes: Paraclostridium_bifermentans_WYM__.RAST.CDS.3267 or Paraclostridium_bifermentans_WYM__.RAST.CDS.2610 or Paraclostridium_bifermentans_WYM__.RAST.CDS.3266 or Paraclostridium_bifermentans_WYM__.RAST.CDS.1083

3. 12-methyl-tridecanoyl-ACPmalonyl-[acyl-carrier-protein] C-acyltransferase (decarboxylating), EC 2.3.1.41
   12-methyl-tridecanoyl-ACP + proton + Malonyl-[acyl-carrier protein] -> 14-methyl-3-oxo-pentadecanoyl-ACP + acyl carrier protein + Carbon dioxide  (cytosol)
   Genes: Paraclostridium_bifermentans_WYM__.RAST.CDS.1086 and Paraclostridium_bifermentans_WYM__.RAST.CDS.1081

4. 14-methyl-3-oxo-pentadecanoyl-ACPNADP+ oxidoreductase, EC 1.1.1.100
   14-methyl-3-oxo-pentadecanoyl-ACP + proton + Nicotinamide adenine dinucleotide phosphate - reduced <-> 14-methyl-3-hydroxy-pentadecanoyl-ACP + Nicotinamide adenine dinucleotide phosphate  (cytosol)
   Genes: Paraclostridium_bifermentans_WYM__.RAST.CDS.2610 or Paraclostridium_bifermentans_WYM__.RAST.CDS.3267 or Paraclostridium_bifermentans_WYM__.RAST.CDS.3266 or Paraclostridium_bifermentans_WYM__.RAST.CDS.1083

5. 2-methylpropionyl-ACPmalonyl-[acyl-carrier-protein] C-acyltransferase (decarboxylating), EC 2.3.1.41
   2-methylpropionyl-ACP,isobutyryl-ACP + proton + Malonyl-[acyl-carrier protein] -> 4-methyl-3-oxo-pentanoyl-ACP + acyl carrier protein + Carbon dioxide  (cytosol)
   Genes: Paraclostridium_bifermentans_WYM__.RAST.CDS.1081 and Paraclostridium_bifermentans_WYM__.RAST.CDS.1086

6. 4-methyl-3-oxo-pentanoyl-ACPNADP+ oxidoreductase, EC 1.1.1.100
   4-methyl-3-oxo-pentanoyl-ACP + proton + Nicotinamide adenine dinucleotide phosphate - reduced <-> 4-methyl-3-hydroxy-pentanoyl-ACP + Nicotinamide adenine dinucleotide phosphate  (cytosol)
   Genes: Paraclostridium_bifermentans_WYM__.RAST.CDS.3266 or Paraclostridium_bifermentans_WYM__.RAST.CDS.3267 or Paraclostridium_bifermentans_WYM__.RAST.CDS.2610 or Paraclostridium_bifermentans_WYM__.RAST.CDS.1083

7. 3-methylbutanoyl-ACPmalonyl-[acyl-carrier-protein] C-acyltransferase (decarboxylating), EC 2.3.1.41
   3-methylbutanoyl-ACP,isovaleryl-ACP + proton + Malonyl-[acyl-carrier protein] -> 5-methyl-3-oxo-hexanoyl-ACP + acyl carrier protein + Carbon dioxide  (cytosol)
   Genes: Paraclostridium_bifermentans_WYM__.RAST.CDS.1081 and Paraclostridium_bifermentans_WYM__.RAST.CDS.1086

8. 5-methyl-3-oxo-hexanoyl-ACPNADP+ oxidoreductase, EC 1.1.1.100
   5-methyl-3-oxo-hexanoyl-ACP + proton + Nicotinamide adenine dinucleotide phosphate - reduced <-> 5-methyl-3-hydroxy-hexanoyl-ACP + Nicotinamide adenine dinucleotide phosphate  (cytosol)
   Genes: Paraclostridium_bifermentans_WYM__.RAST.CDS.1083 or Paraclostridium_bifermentans_WYM__.RAST.CDS.3266 or Paraclostridium_bifermentans_WYM__.RAST.CDS.2610 or Paraclostridium_bifermentans_WYM__.RAST.CDS.3267

9. 5-methyl-3-hydroxy-hexanoyl-ACP hydro-lyase, EC 4.2.1.59
   5-methyl-3-hydroxy-hexanoyl-ACP -> 5-methyl-trans-hex-2-enoyl-ACP + Water  (cytosol)

10. 5mthex2eACP[c][e]:nad[c]P+ oxidoreductase (A-specific), EC 1.3.1.10
   5-methyl-trans-hex-2-enoyl-ACP + proton + Nicotinamide adenine dinucleotide phosphate - reduced -> 5-methyl-hexanoyl-ACP + Nicotinamide adenine dinucleotide phosphate  (cytosol)

11. 5-methyl-hexanoyl-ACPmalonyl-[acyl-carrier-protein] C-acyltransferase (decarboxylating), EC 2.3.1.41
   5-methyl-hexanoyl-ACP + proton + Malonyl-[acyl-carrier protein] -> 7-methyl-3-oxo-octanoyl-ACP + acyl carrier protein + Carbon dioxide  (cytosol)
   Genes: Paraclostridium_bifermentans_WYM__.RAST.CDS.1081 and Paraclostridium_bifermentans_WYM__.RAST.CDS.1086

12. 7-methyl-3-oxo-octanoyl-ACPNADP+ oxidoreductase, EC 1.1.1.100
   7-methyl-3-oxo-octanoyl-ACP + proton + Nicotinamide adenine dinucleotide phosphate - reduced <-> 7-methyl-3-hydroxy-octanoyl-ACP + Nicotinamide adenine dinucleotide phosphate  (cytosol)
   Genes: Paraclostridium_bifermentans_WYM__.RAST.CDS.3267 or Paraclostridium_bifermentans_WYM__.RAST.CDS.2610 or Paraclostridium_bifermentans_WYM__.RAST.CDS.3266 or Paraclostridium_bifermentans_WYM__.RAST.CDS.1083

13. 7-methyl-3-hydroxy-octanoyl-ACP hydro-lyase, EC 4.2.1.59
   7-methyl-3-hydroxy-octanoyl-ACP -> 7-methyl-trans-oct-2-enoyl-ACP + Water  (cytosol)

14. 7mtoct2eACP[c][e]:nad[c]P+ oxidoreductase (A-specific), EC 1.3.1.10
   7-methyl-trans-oct-2-enoyl-ACP + proton + Nicotinamide adenine dinucleotide phosphate - reduced -> 7-methyl-octanoyl-ACP + Nicotinamide adenine dinucleotide phosphate  (cytosol)

15. 7-methyl-octanoyl-ACPmalonyl-[acyl-carrier-protein] C-acyltransferase (decarboxylating), EC 2.3.1.41
   7-methyl-octanoyl-ACP + proton + Malonyl-[acyl-carrier protein] -> 9-methyl-3-oxo-decanoyl-ACP + acyl carrier protein + Carbon dioxide  (cytosol)
   Genes: Paraclostridium_bifermentans_WYM__.RAST.CDS.1086 and Paraclostridium_bifermentans_WYM__.RAST.CDS.1081

16. 9-methyl-3-oxo-decanoyl-ACPNADP+ oxidoreductase, EC 1.1.1.100
   9-methyl-3-oxo-decanoyl-ACP + proton + Nicotinamide adenine dinucleotide phosphate - reduced <-> 9-methyl-3-hydroxy-decanoyl-ACP + Nicotinamide adenine dinucleotide phosphate  (cytosol)
   Genes: Paraclostridium_bifermentans_WYM__.RAST.CDS.3266 or Paraclostridium_bifermentans_WYM__.RAST.CDS.2610 or Paraclostridium_bifermentans_WYM__.RAST.CDS.3267 or Paraclostridium_bifermentans_WYM__.RAST.CDS.1083

17. 9-methyl-3-hydroxy-decanoyl-ACP hydro-lyase, EC 4.2.1.59
   9-methyl-3-hydroxy-decanoyl-ACP -> 9-methyl-trans-dec-2-enoyl-ACP + Water  (cytosol)

18. 9mtdec2eACP[c][e]:nad[c]P+ oxidoreductase (A-specific, EC 1.3.1.10
   9-methyl-trans-dec-2-enoyl-ACP + proton + Nicotinamide adenine dinucleotide phosphate - reduced -> 9-methyl-decanoyl-ACP + Nicotinamide adenine dinucleotide phosphate  (cytosol)

19. 9-methyl-decanoyl-ACPmalonyl-[acyl-carrier-protein] C-acyltransferase (decarboxylating), EC 2.3.1.41
   9-methyl-decanoyl-ACP + proton + Malonyl-[acyl-carrier protein] -> 11-methyl-3-oxo-dodecanoyl-ACP + acyl carrier protein + Carbon dioxide  (cytosol)
   Genes: Paraclostridium_bifermentans_WYM__.RAST.CDS.1086 and Paraclostridium_bifermentans_WYM__.RAST.CDS.1081

20. 11-methyl-3-oxo-dodecanoyl-ACPNADP+ oxidoreductase, EC 1.1.1.100
   11-methyl-3-oxo-dodecanoyl-ACP + proton + Nicotinamide adenine dinucleotide phosphate - reduced <-> 11-methyl-3-hydroxy-dodecanoyl-ACP + Nicotinamide adenine dinucleotide phosphate  (cytosol)
   Genes: Paraclostridium_bifermentans_WYM__.RAST.CDS.1083 or Paraclostridium_bifermentans_WYM__.RAST.CDS.2610 or Paraclostridium_bifermentans_WYM__.RAST.CDS.3267 or Paraclostridium_bifermentans_WYM__.RAST.CDS.3266

21. 11-methyl-3-hydroxy-dodecanoyl-ACP hydro-lyase, EC 4.2.1.59
   11-methyl-3-hydroxy-dodecanoyl-ACP -> 11-methyl-trans-dodec-2-enoyl-ACP + Water  (cytosol)

22. 11mtddec2eACP[c][e]:nad[c]P+ oxidoreductase (A-specific), EC 1.3.1.10
   11-methyl-trans-dodec-2-enoyl-ACP + proton + Nicotinamide adenine dinucleotide phosphate - reduced -> 11-methyl-dodecanoyl-ACP + Nicotinamide adenine dinucleotide phosphate  (cytosol)

23. 11-methyl-dodecanoyl-ACPmalonyl-[acyl-carrier-protein] C-acyltransferase (decarboxylating), EC 2.3.1.41
   11-methyl-dodecanoyl-ACP + proton + Malonyl-[acyl-carrier protein] -> 13-methyl-3-oxo-tetra-decanoyl-ACP + acyl carrier protein + Carbon dioxide  (cytosol)
   Genes: Paraclostridium_bifermentans_WYM__.RAST.CDS.1081 and Paraclostridium_bifermentans_WYM__.RAST.CDS.1086

24. 13-methyl-3-oxo-tetra-decanoyl-ACPNADP+ oxidoreductase, EC 1.1.1.100
   13-methyl-3-oxo-tetra-decanoyl-ACP + proton + Nicotinamide adenine dinucleotide phosphate - reduced <-> 13-methyl-3-hydroxy-tetra-decanoyl-ACP + Nicotinamide adenine dinucleotide phosphate  (cytosol)
   Genes: Paraclostridium_bifermentans_WYM__.RAST.CDS.1083 or Paraclostridium_bifermentans_WYM__.RAST.CDS.2610 or Paraclostridium_bifermentans_WYM__.RAST.CDS.3267 or Paraclostridium_bifermentans_WYM__.RAST.CDS.3266

25. 13-methyl-3-hydroxy-tetra-decanoyl-ACP hydro-lyase, EC 4.2.1.59
   13-methyl-3-hydroxy-tetra-decanoyl-ACP -> 13-methyl-trans-tetra-dec-2-enoyl-ACP + Water  (cytosol)

26. 13mtmrs2eACP[c][e]:nad[c]P+ oxidoreductase (A-specific), EC 1.3.1.10
   13-methyl-trans-tetra-dec-2-enoyl-ACP + proton + Nicotinamide adenine dinucleotide phosphate - reduced -> 13-methyl-tetra-decanoyl-ACP + Nicotinamide adenine dinucleotide phosphate  (cytosol)

27. 13-methyl-tetra-decanoyl-ACPmalonyl-[acyl-carrier-protein] C-acyltransferase (decarboxylating), EC 2.3.1.41
   13-methyl-tetra-decanoyl-ACP + proton + Malonyl-[acyl-carrier protein] -> 15-methyl-3-oxo-hexa-decanoyl-ACP + acyl carrier protein + Carbon dioxide  (cytosol)
   Genes: Paraclostridium_bifermentans_WYM__.RAST.CDS.1081 and Paraclostridium_bifermentans_WYM__.RAST.CDS.1086

28. 15-methyl-3-oxo-hexa-decanoyl-ACPNADP+ oxidoreductase, EC 1.1.1.100
   15-methyl-3-oxo-hexa-decanoyl-ACP + proton + Nicotinamide adenine dinucleotide phosphate - reduced <-> 15-methyl-3-hydroxy-hexa-decanoyl-ACP + Nicotinamide adenine dinucleotide phosphate  (cytosol)
   Genes: Paraclostridium_bifermentans_WYM__.RAST.CDS.1083 or Paraclostridium_bifermentans_WYM__.RAST.CDS.3267 or Paraclostridium_bifermentans_WYM__.RAST.CDS.2610 or Paraclostridium_bifermentans_WYM__.RAST.CDS.3266

29. 15-methyl-3-hydroxy-hexa-decanoyl-ACP hydro-lyase, EC 4.2.1.59
   15-methyl-3-hydroxy-hexa-decanoyl-ACP -> 15-methyl-trans-hexa-dec-2-enoyl-ACP + Water  (cytosol)

30. 15mtpalm2eACP[c][e]:nad[c]P+ oxidoreductase (A-specific), EC 1.3.1.10
   15-methyl-trans-hexa-dec-2-enoyl-ACP + proton + Nicotinamide adenine dinucleotide phosphate - reduced -> 15-methyl-hexa-decanoyl-ACP + Nicotinamide adenine dinucleotide phosphate  (cytosol)

31. 4-methyl-3-oxo-hexanoyl-ACPmalonyl-[acyl-carrier-protein] C-acyltransferase (decarboxylating), EC 2.3.1.41
   2-methylbutanoyl-ACP,2-methylbutyryl-ACP + proton + Malonyl-[acyl-carrier protein] -> 4-methyl-3-oxo-hexanoyl-ACP + acyl carrier protein + Carbon dioxide  (cytosol)
   Genes: Paraclostridium_bifermentans_WYM__.RAST.CDS.1086 and Paraclostridium_bifermentans_WYM__.RAST.CDS.1081

32. 4-methyl-3-oxo-hexanoyl-ACPNADP+ oxidoreductase, EC 1.1.1.100
   4-methyl-3-oxo-hexanoyl-ACP + proton + Nicotinamide adenine dinucleotide phosphate - reduced <-> 4-methyl-3-hydroxy-hexanoyl-ACP + Nicotinamide adenine dinucleotide phosphate  (cytosol)
   Genes: Paraclostridium_bifermentans_WYM__.RAST.CDS.3266 or Paraclostridium_bifermentans_WYM__.RAST.CDS.3267 or Paraclostridium_bifermentans_WYM__.RAST.CDS.2610 or Paraclostridium_bifermentans_WYM__.RAST.CDS.1083

33. 4-methyl-3-hydroxy-hexanoyl-ACP hydro-lyase, EC 4.2.1.59
   4-methyl-3-hydroxy-hexanoyl-ACP -> 4-methyl-trans-hex-2-enoyl-ACP + Water  (cytosol)

34. 4mthex2eACP[c][e]:nad[c]P+ oxidoreductase (A-specific), EC 1.3.1.10
   4-methyl-trans-hex-2-enoyl-ACP + proton + Nicotinamide adenine dinucleotide phosphate - reduced -> 4-methyl-hexanoyl-ACP + Nicotinamide adenine dinucleotide phosphate  (cytosol)

35. 4-methyl-hexanoyl-ACPmalonyl-[acyl-carrier-protein] C-acyltransferase (decarboxylating), EC 2.3.1.41
   4-methyl-hexanoyl-ACP + proton + Malonyl-[acyl-carrier protein] -> 6-methyl-3-oxo-octanoyl-ACP + acyl carrier protein + Carbon dioxide  (cytosol)
   Genes: Paraclostridium_bifermentans_WYM__.RAST.CDS.1086 and Paraclostridium_bifermentans_WYM__.RAST.CDS.1081

36. 6-methyl-3-oxo-octanoyl-ACPNADP+ oxidoreductase, EC 1.1.1.100
   6-methyl-3-oxo-octanoyl-ACP + proton + Nicotinamide adenine dinucleotide phosphate - reduced <-> 6-methyl-3-hydroxy-octanoyl-ACP + Nicotinamide adenine dinucleotide phosphate  (cytosol)
   Genes: Paraclostridium_bifermentans_WYM__.RAST.CDS.2610 or Paraclostridium_bifermentans_WYM__.RAST.CDS.3267 or Paraclostridium_bifermentans_WYM__.RAST.CDS.3266 or Paraclostridium_bifermentans_WYM__.RAST.CDS.1083

37. 6-methyl-3-hydroxy-octanoyl-ACP hydro-lyase, EC 4.2.1.59
   6-methyl-3-hydroxy-octanoyl-ACP -> 6-methyl-trans-oct-2-enoyl-ACP + Water  (cytosol)

38. 6mtoct2eACP[c][e]:nad[c]P+ oxidoreductase (A-specific), EC 1.3.1.10
   6-methyl-trans-oct-2-enoyl-ACP + proton + Nicotinamide adenine dinucleotide phosphate - reduced -> 6-methyl-octanoyl-ACP + Nicotinamide adenine dinucleotide phosphate  (cytosol)

39. 6-methyl-octanoyl-ACPmalonyl-[acyl-carrier-protein] C-acyltransferase (decarboxylating), EC 2.3.1.41
   6-methyl-octanoyl-ACP + proton + Malonyl-[acyl-carrier protein] -> 8-methyl-3-oxo-decanoyl-ACP + acyl carrier protein + Carbon dioxide  (cytosol)
   Genes: Paraclostridium_bifermentans_WYM__.RAST.CDS.1081 and Paraclostridium_bifermentans_WYM__.RAST.CDS.1086

40. 8-methyl-3-oxo-decanoyl-ACPNADP+ oxidoreductase, EC 1.1.1.100
   8-methyl-3-oxo-decanoyl-ACP + proton + Nicotinamide adenine dinucleotide phosphate - reduced <-> 8-methyl-3-hydroxy-decanoyl-ACP + Nicotinamide adenine dinucleotide phosphate  (cytosol)
   Genes: Paraclostridium_bifermentans_WYM__.RAST.CDS.3267 or Paraclostridium_bifermentans_WYM__.RAST.CDS.2610 or Paraclostridium_bifermentans_WYM__.RAST.CDS.3266 or Paraclostridium_bifermentans_WYM__.RAST.CDS.1083

41. 8-methyl-3-hydroxy-decanoyl-ACP hydro-lyase, EC 4.2.1.59
   8-methyl-3-hydroxy-decanoyl-ACP -> 8-methyl-trans-dec-2-enoyl-ACP + Water  (cytosol)

42. 8mtdec2eACP[c][e]:nad[c]P+ oxidoreductase (A-specific), EC 1.3.1.10
   8-methyl-trans-dec-2-enoyl-ACP + proton + Nicotinamide adenine dinucleotide phosphate - reduced -> 8-methyl-decanoyl-ACP + Nicotinamide adenine dinucleotide phosphate  (cytosol)

43. 8-methyl-decanoyl-ACPmalonyl-[acyl-carrier-protein] C-acyltransferase (decarboxylating), EC 2.3.1.41
   8-methyl-decanoyl-ACP + proton + Malonyl-[acyl-carrier protein] -> 10-methyl-3-oxo-dodecanoyl-ACP + acyl carrier protein + Carbon dioxide  (cytosol)
   Genes: Paraclostridium_bifermentans_WYM__.RAST.CDS.1086 and Paraclostridium_bifermentans_WYM__.RAST.CDS.1081

44. 10-methyl-3-oxo-dodecanoyl-ACPNADP+ oxidoreductase, EC 1.1.1.100
   10-methyl-3-oxo-dodecanoyl-ACP + proton + Nicotinamide adenine dinucleotide phosphate - reduced <-> 10-methyl-3-hydroxy-dodecanoyl-ACP + Nicotinamide adenine dinucleotide phosphate  (cytosol)
   Genes: Paraclostridium_bifermentans_WYM__.RAST.CDS.3267 or Paraclostridium_bifermentans_WYM__.RAST.CDS.2610 or Paraclostridium_bifermentans_WYM__.RAST.CDS.3266 or Paraclostridium_bifermentans_WYM__.RAST.CDS.1083

45. 10-methyl-3-hydroxy-dodecanoyl-ACP hydro-lyase, EC 4.2.1.59
   10-methyl-3-hydroxy-dodecanoyl-ACP -> 10-methyl-trans-dodec-2-enoyl-ACP + Water  (cytosol)

46. 10mtddec2eACP[c][e]:nad[c]P+ oxidoreductase (A-specific), EC 1.3.1.10
   10-methyl-trans-dodec-2-enoyl-ACP + proton + Nicotinamide adenine dinucleotide phosphate - reduced -> 10-methyl-dodecanoyl-ACP + Nicotinamide adenine dinucleotide phosphate  (cytosol)

47. 10-methyl-dodecanoyl-ACPmalonyl-[acyl-carrier-protein] C-acyltransferase (decarboxylating), EC 2.3.1.41
   10-methyl-dodecanoyl-ACP + proton + Malonyl-[acyl-carrier protein] -> 12-methyl-3-oxo-tetra-decanoyl-ACP + acyl carrier protein + Carbon dioxide  (cytosol)
   Genes: Paraclostridium_bifermentans_WYM__.RAST.CDS.1086 and Paraclostridium_bifermentans_WYM__.RAST.CDS.1081

48. 12-methyl-3-oxo-tetra-decanoyl-ACPNADP+ oxidoreductase, EC 1.1.1.100
   12-methyl-3-oxo-tetra-decanoyl-ACP + proton + Nicotinamide adenine dinucleotide phosphate - reduced <-> 12-methyl-3-hydroxy-tetra-decanoyl-ACP + Nicotinamide adenine dinucleotide phosphate  (cytosol)
   Genes: Paraclostridium_bifermentans_WYM__.RAST.CDS.1083 or Paraclostridium_bifermentans_WYM__.RAST.CDS.3266 or Paraclostridium_bifermentans_WYM__.RAST.CDS.3267 or Paraclostridium_bifermentans_WYM__.RAST.CDS.2610

49. 12-methyl-3-hydroxy-tetra-decanoyl-ACP hydro-lyase, EC 4.2.1.59
   12-methyl-3-hydroxy-tetra-decanoyl-ACP -> 12-methyl-trans-tetra-dec-2-enoyl-ACP + Water  (cytosol)

50. 12mtmrs2eACP[c][e]:nad[c]P+ oxidoreductase (A-specific), EC 1.3.1.10
   12-methyl-trans-tetra-dec-2-enoyl-ACP + proton + Nicotinamide adenine dinucleotide phosphate - reduced -> 12-methyl-tetra-decanoyl-ACP + Nicotinamide adenine dinucleotide phosphate  (cytosol)

51. 12-methyl-tetra-decanoyl-ACPmalonyl-[acyl-carrier-protein] C-acyltransferase (decarboxylating), EC 2.3.1.41
   12-methyl-tetra-decanoyl-ACP + proton + Malonyl-[acyl-carrier protein] -> 14-methyl-3-oxo-hexa-decanoyl-ACP + acyl carrier protein + Carbon dioxide  (cytosol)
   Genes: Paraclostridium_bifermentans_WYM__.RAST.CDS.1086 and Paraclostridium_bifermentans_WYM__.RAST.CDS.1081

52. 14-methyl-3-oxo-hexa-decanoyl-ACPNADP+ oxidoreductase, EC 1.1.1.100
   14-methyl-3-oxo-hexa-decanoyl-ACP + proton + Nicotinamide adenine dinucleotide phosphate - reduced <-> 14-methyl-3-hydroxy-hexa-decanoyl-ACP + Nicotinamide adenine dinucleotide phosphate  (cytosol)
   Genes: Paraclostridium_bifermentans_WYM__.RAST.CDS.1083 or Paraclostridium_bifermentans_WYM__.RAST.CDS.3266 or Paraclostridium_bifermentans_WYM__.RAST.CDS.3267 or Paraclostridium_bifermentans_WYM__.RAST.CDS.2610

53. 14-methyl-3-hydroxy-hexa-decanoyl-ACP hydro-lyase, EC 4.2.1.59
   14-methyl-3-hydroxy-hexa-decanoyl-ACP -> 14-methyl-trans-hexa-dec-2-enoyl-ACP + Water  (cytosol)

54. 14mtpalm2eACP[c][e]:nad[c]P+ oxidoreductase (A-specific), EC 1.3.1.10
   14-methyl-trans-hexa-dec-2-enoyl-ACP + proton + Nicotinamide adenine dinucleotide phosphate - reduced -> 14-methyl-hexa-decanoyl-ACP + Nicotinamide adenine dinucleotide phosphate  (cytosol)

55. 4-methyl-pentanoyl-ACPmalonyl-[acyl-carrier-protein] C-acyltransferase (decarboxylating), EC 2.3.1.41
   4-methyl-pentanoyl-ACP + proton + Malonyl-[acyl-carrier protein] -> 6-methyl-3-oxo-heptanoyl-ACP + acyl carrier protein + Carbon dioxide  (cytosol)
   Genes: Paraclostridium_bifermentans_WYM__.RAST.CDS.1081 and Paraclostridium_bifermentans_WYM__.RAST.CDS.1086

56. 6-methyl-3-oxo-heptanoyl-ACPNADP+ oxidoreductase, EC 1.1.1.100
   6-methyl-3-oxo-heptanoyl-ACP + proton + Nicotinamide adenine dinucleotide phosphate - reduced <-> 6-methyl-3-hydroxy-heptanoyl-ACP + Nicotinamide adenine dinucleotide phosphate  (cytosol)
   Genes: Paraclostridium_bifermentans_WYM__.RAST.CDS.2610 or Paraclostridium_bifermentans_WYM__.RAST.CDS.3267 or Paraclostridium_bifermentans_WYM__.RAST.CDS.3266 or Paraclostridium_bifermentans_WYM__.RAST.CDS.1083

57. 6-methyl-heptanoyl-ACPmalonyl-[acyl-carrier-protein] C-acyltransferase (decarboxylating), EC 2.3.1.41
   6-methyl-heptanoyl-ACP + proton + Malonyl-[acyl-carrier protein] -> 8-methyl-3-oxo-nonanoyl-ACP + acyl carrier protein + Carbon dioxide  (cytosol)
   Genes: Paraclostridium_bifermentans_WYM__.RAST.CDS.1081 and Paraclostridium_bifermentans_WYM__.RAST.CDS.1086

58. 8-methyl-3-oxo-nonanoyl-ACPNADP+ oxidoreductase, EC 1.1.1.100
   8-methyl-3-oxo-nonanoyl-ACP + proton + Nicotinamide adenine dinucleotide phosphate - reduced <-> 8-methyl-3-hydroxy-nonanoyl-ACP + Nicotinamide adenine dinucleotide phosphate  (cytosol)
   Genes: Paraclostridium_bifermentans_WYM__.RAST.CDS.2610 or Paraclostridium_bifermentans_WYM__.RAST.CDS.3267 or Paraclostridium_bifermentans_WYM__.RAST.CDS.3266 or Paraclostridium_bifermentans_WYM__.RAST.CDS.1083

59. 8-methyl-nonanoyl-ACPmalonyl-[acyl-carrier-protein] C-acyltransferase (decarboxylating), EC 2.3.1.41
   8-methyl-nonanoyl-ACP + proton + Malonyl-[acyl-carrier protein] -> 10-methyl-3-oxo-undecanoyl-ACP + acyl carrier protein + Carbon dioxide  (cytosol)
   Genes: Paraclostridium_bifermentans_WYM__.RAST.CDS.1086 and Paraclostridium_bifermentans_WYM__.RAST.CDS.1081

60. 10-methyl-3-oxo-undecanoyl-ACPNADP+ oxidoreductase, EC 1.1.1.100
   10-methyl-3-oxo-undecanoyl-ACP + proton + Nicotinamide adenine dinucleotide phosphate - reduced <-> 10-methyl-3-hydroxy-undecanoyl-ACP + Nicotinamide adenine dinucleotide phosphate  (cytosol)
   Genes: Paraclostridium_bifermentans_WYM__.RAST.CDS.3267 or Paraclostridium_bifermentans_WYM__.RAST.CDS.2610 or Paraclostridium_bifermentans_WYM__.RAST.CDS.3266 or Paraclostridium_bifermentans_WYM__.RAST.CDS.1083